196620.5 (emmamglass/PATHGENN): Valine, leucine and isoleucine degradation
Organism: Staphylococcus aureus subsp. aureus MW2
16 reactions and 12 genes.
The model file names no subsystems; reactions are grouped by the subsystem or pathway that their identifiers have in BiGG, VMH, KEGG or MetaCyc, so a group may be only a fragment of its pathway.
Identifiers like sam:MW0207 are KEGG genes, often of other species, which seem to stand in for this genome's matching genes.

- 2-Methylacetoacetyl-CoA + CoA ⇌ Acetyl-CoA + Propionyl-CoA in the cytosol. Acetyl-Coa C-Acyltransferase (EC 2.3.1.16, 2.3.1.9), encoded by sam:MW0207.
- (2R)-3-hydroxy-2-methylpropanoate + NAD ⇌ (2S)-2-methyl-3-oxopropanoate + NADH + H+ in the cytosol. 3-Hydroxy-2-methylpropanoate:NAD+ oxidoreductase (EC 1.1.1.31, 1.1.1.35), encoded by rhj:HZY79_16025.
- 3-Oxo-2-methylpropanoate + H2O + NAD ⇌ Methylmalonate + NADH + 2 H+ in the cytosol. (S)-Methylmalonate semialdehyde:NAD+ oxidoreductase (EC 1.2.1.3), encoded by sam:MW1861 or sam:MW2046 or sau:SA0162.
- Methacrylyl-CoA + H2O ⇌ (S)-3-Hydroxyisobutyryl-CoA in the cytosol. (S)-3-Hydroxyisobutyryl-CoA hydro-lyase (EC 4.2.1.17), encoded by dex:HWD60_13890.
- H2O + Dimethylacryloyl-CoA ⇌ 3-Hydroxyisovaleryl-CoA in the cytosol. Enoyl-Coa Hydratase, 3-Hydroxyisovaleryl-Coa Forming (EC 4.2.1.17), encoded by dex:HWD60_13890.
- 2-methyl-3-hydroxy-butyryl-CoA ⇌ Tiglyl-CoA + H2O in the cytosol. Unsaturated Acyl-Coa Hydratase (EC 4.2.1.17), encoded by dex:HWD60_13890.
- 2-Oxoglutarate + L-Valine ⇌ L-Glutamate + 3-Methyl-2-oxobutanoate in the cytosol. Valine Transaminase (EC 2.6.1.42, 2.6.1.6), encoded by sau:SA0512.
- L-Isoleucine + 2-Oxoglutarate ⇌ L-Glutamate + 3MOP in the cytosol. Isoleucine Transaminase (EC 2.6.1.42), encoded by sau:SA0512.
- L-Leucine + 2-Oxoglutarate ⇌ L-Glutamate + 4MOP in the cytosol. BRANCHED-CHAINAMINOTRANSFERLEU-RXN (EC 2.6.1.42, 2.6.1.6, 2.6.1.67), encoded by sau:SA0512.
- 4MOP + TPP + H+ ⇌ 3-Methyl-1-hydroxybutyl-TPP + CO2 in the cytosol. 3-methyl-2-oxobutanoate dehydrogenase, 4-Methyl-2-oxopentanoate transforming (EC 1.2.4.4), encoded by sau:SA1347 or sta:STHERM_c19760 or sau:SA1348.
- L-Leucine + H2O + NAD ⇌ 4MOP + NADH + NH3 + H+ in the cytosol. L-leucine:NAD+ oxidoreductase(deaminating) (EC 1.4.1.9), encoded by ase:ACPL_4325.
- 3MOP + TPP + H+ ⇌ 2-Methyl-1-hydroxybutyl-TPP + CO2 in the cytosol. 3-methyl-2-oxobutanoate dehydrogenase, 3-Methyl-2-oxopentanoate transforming (EC 1.2.4.4), encoded by sau:SA1347 or sta:STHERM_c19760 or sau:SA1348.
- TPP + H+ + 3-Methyl-2-oxobutanoate ⇌ CO2 + 2-Methyl-1-hydroxypropyl-TPP in the cytosol. 3-methyl-2-oxobutanoate dehydrogenase (EC 1.2.4.4), encoded by sau:SA1347 or sta:STHERM_c19760 or sau:SA1348.
- 2-Methyl-1-hydroxypropyl-TPP + Lipoamide ⇌ TPP + S-(2-Methylpropionyl)-dihydrolipoamide in the cytosol. 3-methyl-2-oxobutanoate dehydrogenase, 2-Methyl-1-hydroxypropyl-ThPP transforming (EC 1.2.4.4), encoded by sau:SA1347 or sta:STHERM_c19760 or sau:SA1348.
- S-(2-Methylpropionyl)-dihydrolipoamide + CoA ⇌ Isobutyryl-CoA + Dihydrolipoamide in the cytosol. Dihydrolipoyllysine-Residue (2-Methylpropanoyl)Transferase, Isobutyryl-Coa Forming (EC 2.3.1.168), encoded by sam:MW1468.
- H2O + NAD + L-Valine ⇌ NADH + NH3 + H+ + 3-Methyl-2-oxobutanoate in the cytosol. L-Valine:NAD+ oxidoreductase(deaminating) (EC 1.4.1.-, 1.4.1.23, 1.4.1.9), encoded by ase:ACPL_4325.